One subsystem of bigg_universe (cdanielmachado/carveme), a genome-scale metabolic model of an organism or community that the file does not name: 572 reactions (part 1 of 3).
The model file names no subsystems; reactions are grouped by the subsystem or pathway that their identifiers have in BiGG, VMH, KEGG or MetaCyc, so a group may be only a fragment of its pathway.

1. Uptake of 1-OH-midazolam-glucuronide into hepatocytes
   1'-OH-midazolam-glucuronide [extracellular space] ⇌ 1'-OH-midazolam-glucuronide [cytosol]

2. 1HMDGLUCitr
   1'-OH-midazolam-glucuronide [endoplasmic reticulum] ⇌ 1'-OH-midazolam-glucuronide [cytosol]

3. 3HPVSCOAitm
   3'-S-hydroxy-pravastatin-CoA [mitochondria] ⇌ 3'-S-hydroxy-pravastatin-CoA [cytosol]

4. 3HPVSCOAhc
   3'-S-hydroxy-pravastatin + ATP + CoA ⇌ 3'-S-hydroxy-pravastatin-CoA + AMP + Diphosphate  (cytosol)

5. 3HPVSCOAitx
   3'-S-hydroxy-pravastatin-CoA [cytosol] ⇌ 3'-S-hydroxy-pravastatin-CoA [peroxisome/glyoxysome]

6. Beta oxidation of 3-S-hydroxy-pravastatin-CoA to tetranor-CoA in hepatocytes, peroxisomes
   3'-S-hydroxy-pravastatin-CoA + 2 CoA + 2 H2O + 2 NAD+ + O2 ⇌ 3'-S-hydroxy-pravastatin-tetranor-CoA + 2 Acetyl-CoA + 2 Hydrogen peroxide + 2 H+ + 2 NADH  (peroxisome/glyoxysome)

7. 3HPVSTETCOAitx
   3'-S-hydroxy-pravastatin-tetranor-CoA [peroxisome/glyoxysome] ⇌ 3'-S-hydroxy-pravastatin-tetranor-CoA [cytosol]

8. 3HPVSTETCOAitm
   3'-S-hydroxy-pravastatin-tetranor-CoA [mitochondria] ⇌ 3'-S-hydroxy-pravastatin-tetranor-CoA [cytosol]

9. 3HPVSTEThc
   3'-S-hydroxy-pravastatin-tetranor-CoA + H2O ⇌ 3'-S-hydroxy-pravastatin-tetranor + CoA + H+  (cytosol)

10. Efflux of 3-S-hydroxy-pravastatin-tetranor into bile
   3'-S-hydroxy-pravastatin-tetranor [cytosol] + ATP [cytosol] + H2O [cytosol] ⇌ 3'-S-hydroxy-pravastatin-tetranor [extracellular space] + ADP [cytosol] + H+ [cytosol] + Phosphate [cytosol]

11. Exit of 3-S-hydroxy-pravastatin-tetranor into hepatic vein
   3'-S-hydroxy-pravastatin-tetranor [cytosol] ⇌ 3'-S-hydroxy-pravastatin-tetranor [extracellular space]

12. Formation of deoxy-fluvastatin-dinor
   CoA + Fluvastatin + H2O + NAD+ ⇌ Acetyl-CoA + Deoxy-fluvastatin-dinor + Hydrogen peroxide + H+ + NADH  (peroxisome/glyoxysome)

13. Beta oxidation (4 cycles) & CYP oxidation of fluvastatin-CoA to des-isoproylpropionic-acid-fluvastatin-CoA in hepatocytes
   4 CoA + Fluvastatin-CoA form + 4 NAD+ + NADPH + 2 O2 ⇌ 4 Acetyl-CoA + 2 Hydrogen peroxide + 2 H2O + 4 H+ + 4 NADH + NADP+ + Des-isoproylpropionic-acid-fluvastatin-CoA  (peroxisome/glyoxysome)

14. PROFVSCOAitx
   Des-isoproylpropionic-acid-fluvastatin-CoA [peroxisome/glyoxysome] ⇌ Des-isoproylpropionic-acid-fluvastatin-CoA [cytosol]

15. Thioesterase/ hydrolase for release of des-isoproylpropionic-acid-fluvastatin in hepatocytes
   2 S-Adenosyl-L-methionine + H2O + Des-isoproylpropionic-acid-fluvastatin-CoA ⇌ 2 S-Adenosyl-L-homocysteine + CoA + 2 H+ + Des-isoproylpropionic-acid-fluvastatin  (cytosol)

16. Formation of 3-methoxy-acetaminophen in hepatocytes
   3-hydroxy-acetaminophen + S-Adenosyl-L-methionine ⇌ 3-methoxy-acetaminophen + S-Adenosyl-L-homocysteine + H+  (cytosol)

17. 3MEACMPitr
   3-methoxy-acetaminophen [cytosol] ⇌ 3-methoxy-acetaminophen [endoplasmic reticulum]

18. Glucuronidation of 3-methoxy-acetaminophen in hepatocytes
   3-methoxy-acetaminophen + S-Adenosyl-L-homocysteine + UDP-D-glucuronate ⇌ S-Adenosyl-L-methionine + Glucuronide-conjugate of 3-methoxy-acetaminophen + UDP  (endoplasmic reticulum)

19. Demethylation of 13-O-desmethyl-tacrolimus to 13,31-O-Didesmethyl-tacrolimus in hepatocytes
   13-O-desmethyl tacrolimus, 13-DMT or M-I + S-Adenosyl-L-homocysteine + H+ ⇌ 13,31-O-Didesmethyl-tacrolimus + S-Adenosyl-L-methionine  (endoplasmic reticulum)

20. Demethylation of 31-O-desmethyl-tacrolimus to 13,31-O-Didesmethyl-tacrolimus in hepatocytes
   31-DMT or M-II, 31-O-desmethyl tacrolimus + S-Adenosyl-L-homocysteine + H+ ⇌ 13,31-O-Didesmethyl-tacrolimus + S-Adenosyl-L-methionine  (endoplasmic reticulum)

21. 13HTACRitr
   13,31-O-Didesmethyl-tacrolimus [endoplasmic reticulum] ⇌ 13,31-O-Didesmethyl-tacrolimus [cytosol]

22. Efflux of 13,31-O-Didesmethyl-tacrolimus into bile
   13,31-O-Didesmethyl-tacrolimus [cytosol] + ATP [cytosol] + H2O [cytosol] ⇌ 13,31-O-Didesmethyl-tacrolimus [extracellular space] + ADP [cytosol] + H+ [cytosol] + Phosphate [cytosol]

23. Exit of 13,31-O-Didesmethyl-tacrolimus into hepatic vein
   13,31-O-Didesmethyl-tacrolimus [cytosol] ⇌ 13,31-O-Didesmethyl-tacrolimus [extracellular space]

24. Demthylation of tacrolimus to 13-O-desmethyl tacrolimus in hepatocytes
   S-Adenosyl-L-homocysteine + H+ + Tacrolimus ⇌ 13-O-desmethyl tacrolimus, 13-DMT or M-I + S-Adenosyl-L-methionine  (endoplasmic reticulum)

25. 13DMTitr
   13-O-desmethyl tacrolimus, 13-DMT or M-I [endoplasmic reticulum] ⇌ 13-O-desmethyl tacrolimus, 13-DMT or M-I [cytosol]

26. Exit of 13-O-desmethyl tacrolimus into portal blood
   13-O-desmethyl tacrolimus, 13-DMT or M-I [cytosol] ⇌ 13-O-desmethyl tacrolimus, 13-DMT or M-I [extracellular space]

27. Efflux of 13-O-desmethyl tacrolimus into intestinal lumen by ABC transporter
   13-O-desmethyl tacrolimus, 13-DMT or M-I [cytosol] + ATP [cytosol] + H2O [cytosol] ⇌ 13-O-desmethyl tacrolimus, 13-DMT or M-I [extracellular space] + ADP [cytosol] + H+ [cytosol] + Phosphate [cytosol]

28. Demthylation of 13-O-desmethyl tacrolimus to 13,15-O-didesmethyl tacrolimus in hepatocytes
   13-O-desmethyl tacrolimus, 13-DMT or M-I + S-Adenosyl-L-homocysteine + H+ ⇌ 13,15-O-didesmethyl tacrolimus + S-Adenosyl-L-methionine  (endoplasmic reticulum)

29. Demthylation of 15-O-desmethyl tacrolimus to 13,15-O-didesmethyl tacrolimus in hepatocytes
   15-DMT or M-III, 15-O-desmethyl tacrolimus + S-Adenosyl-L-homocysteine + H+ ⇌ 13,15-O-didesmethyl tacrolimus + S-Adenosyl-L-methionine  (endoplasmic reticulum)

30. 1513TACRitr
   13,15-O-didesmethyl tacrolimus [endoplasmic reticulum] ⇌ 13,15-O-didesmethyl tacrolimus [cytosol]

31. Exit of 13,15-O-didesmethyl tacrolimus into portal blood
   13,15-O-didesmethyl tacrolimus [cytosol] ⇌ 13,15-O-didesmethyl tacrolimus [extracellular space]

32. Efflux of 13,15-O-didesmethyl tacrolimus into intestinal lumen by ABC transporter
   13,15-O-didesmethyl tacrolimus [cytosol] + ATP [cytosol] + H2O [cytosol] ⇌ 13,15-O-didesmethyl tacrolimus [extracellular space] + ADP [cytosol] + H+ [cytosol] + Phosphate [cytosol]

33. Demethylation of 15-O-desmethyl tacrolimus to 15, 31-O-Didesmethyl-tacrolimus in hepatocytes
   15-DMT or M-III, 15-O-desmethyl tacrolimus + S-Adenosyl-L-homocysteine + H+ ⇌ 15, 31-O-Didesmethyl-tacrolimus + S-Adenosyl-L-methionine  (endoplasmic reticulum)

34. 1531TACRitr
   15, 31-O-Didesmethyl-tacrolimus [endoplasmic reticulum] ⇌ 15, 31-O-Didesmethyl-tacrolimus [cytosol]

35. Efflux of 15, 31-O-Didesmethyl-tacrolimus into bile
   15, 31-O-Didesmethyl-tacrolimus [cytosol] + ATP [cytosol] + H2O [cytosol] ⇌ 15, 31-O-Didesmethyl-tacrolimus [extracellular space] + ADP [cytosol] + H+ [cytosol] + Phosphate [cytosol]

36. Exit of 15, 31-O-Didesmethyl-tacrolimus into hepatic vein
   15, 31-O-Didesmethyl-tacrolimus [cytosol] ⇌ 15, 31-O-Didesmethyl-tacrolimus [extracellular space]

37. Demethylation of 31-O-desmethyl tacrolimus to 15, 31-O-Didesmethyl-tacrolimus in hepatocytes
   31-DMT or M-II, 31-O-desmethyl tacrolimus + S-Adenosyl-L-homocysteine + H+ ⇌ 15, 31-O-Didesmethyl-tacrolimus + S-Adenosyl-L-methionine  (endoplasmic reticulum)

38. Demethylation of tacrolimus to 15-O-desmethyl tacrolimus in hepatocytes
   S-Adenosyl-L-homocysteine + H+ + Tacrolimus ⇌ 15-DMT or M-III, 15-O-desmethyl tacrolimus + S-Adenosyl-L-methionine  (endoplasmic reticulum)

39. 15DMTitr
   15-DMT or M-III, 15-O-desmethyl tacrolimus [endoplasmic reticulum] ⇌ 15-DMT or M-III, 15-O-desmethyl tacrolimus [cytosol]

40. Exit of 15-O-desmethyl tacrolimus into portal blood
   15-DMT or M-III, 15-O-desmethyl tacrolimus [cytosol] ⇌ 15-DMT or M-III, 15-O-desmethyl tacrolimus [extracellular space]

41. Efflux of 15-O-desmethyl tacrolimus into intestinal lumen by ABC transporter
   15-DMT or M-III, 15-O-desmethyl tacrolimus [cytosol] + ATP [cytosol] + H2O [cytosol] ⇌ 15-DMT or M-III, 15-O-desmethyl tacrolimus [extracellular space] + ADP [cytosol] + H+ [cytosol] + Phosphate [cytosol]

42. Demethylation of tacrolimus to 31-O-desmethyl tacrolimus in hepatocytes
   S-Adenosyl-L-homocysteine + H+ + Tacrolimus ⇌ 31-DMT or M-II, 31-O-desmethyl tacrolimus + S-Adenosyl-L-methionine  (endoplasmic reticulum)

43. 31DMTitr
   31-DMT or M-II, 31-O-desmethyl tacrolimus [endoplasmic reticulum] ⇌ 31-DMT or M-II, 31-O-desmethyl tacrolimus [cytosol]

44. Exit of 31-O-desmethyl tacrolimus into portal blood
   31-DMT or M-II, 31-O-desmethyl tacrolimus [cytosol] ⇌ 31-DMT or M-II, 31-O-desmethyl tacrolimus [extracellular space]

45. Efflux of 31-O-desmethyl tacrolimus into intestinal lumen by ABC transporter
   31-DMT or M-II, 31-O-desmethyl tacrolimus [cytosol] + ATP [cytosol] + H2O [cytosol] ⇌ 31-DMT or M-II, 31-O-desmethyl tacrolimus [extracellular space] + ADP [cytosol] + H+ [cytosol] + Phosphate [cytosol]

46. Demethylation of cerivastatin-M23 to M24 in hepatocytes
   S-Adenosyl-L-homocysteine + Cerivastatin-M23 + 2 H+ + NADPH + O2 ⇌ S-Adenosyl-L-methionine + Cerivastatin-M24 + Hydrogen peroxide + NADP+  (endoplasmic reticulum)

47. Demethylation of cerivastatin to M1 in hepatocytes
   S-Adenosyl-L-homocysteine + Cerivastatin + 2 H+ + NADPH + O2 ⇌ S-Adenosyl-L-methionine + Cerivastatin-M1 + Hydrogen peroxide + NADP+  (endoplasmic reticulum)

48. Spontaneous conversion of glucuronide to cerivastatin-M22 in hepatocytes
   S-Adenosyl-L-methionine + Cerivastatin-M1-glucuronide ⇌ S-Adenosyl-L-homocysteine + Cerivastatin-M22 + D-Glucuronate + H+  (endoplasmic reticulum)

49. Spontaneous conversion of glucuronide to cerivastatin-M31 in hepatocytes
   S-Adenosyl-L-methionine + Cerivastatin-M23-glucuronide ⇌ S-Adenosyl-L-homocysteine + Cerivastatin-M31 + D-Glucuronate + H+  (endoplasmic reticulum)

50. Oxidation of fluvastatin to N-desisopropyl-fluvastatin in hepatocytes
   3 S-Adenosyl-L-homocysteine + Fluvastatin + 4 H+ + NADPH + O2 ⇌ 3 S-Adenosyl-L-methionine + N-desisopropyl-fluvastatin + Hydrogen peroxide + NADP+  (endoplasmic reticulum)

51. Oxidation of pravastatin to desacyl pravastatin in hepatocytes
   5 S-Adenosyl-L-homocysteine + 6 H+ + NADPH + Pravastatin ⇌ 5 S-Adenosyl-L-methionine + Desacyl dehydro-pravastatin + 2 H2O + NADP+  (endoplasmic reticulum)

52. Formation of epoxy derivative of tacrolimus in hepatocytes
   3 S-Adenosyl-L-homocysteine + 3 H+ + O2 + Tacrolimus ⇌ 3 S-Adenosyl-L-methionine + 31-O-Desmethyl,19-Hydroxy,37, 39-Epoxy-tacrolimus  (endoplasmic reticulum)

53. Demethylation of rosuvastatin in hepatocytes
   2 S-Adenosyl-L-homocysteine + H+ + NADPH + O2 + Rosuvastatin ⇌ 2 S-Adenosyl-L-methionine + Hydrogen peroxide + NADP+ + N-desmethyl-rosuvastatin  (endoplasmic reticulum)

54. Demethylation of nitropyridine metabolite of nifedipine in hepatocytes
   S-Adenosyl-L-homocysteine + Nitropyridine metabolite of nifedipine ⇌ S-Adenosyl-L-methionine + Acid metabolite of nifedipine  (endoplasmic reticulum)

55. TMACMPhr
   S-Adenosyl-L-methionine + H+ + NADPH + NAPQI + O2 + 3'-Phosphoadenylyl sulfate ⇌ S-Adenosyl-L-homocysteine + H2O + NADP+ + Adenosine 3',5'-bisphosphate + Thiomethyl-conjugate-acetaminophen  (endoplasmic reticulum)

56. PAPitr
   Adenosine 3',5'-bisphosphate [endoplasmic reticulum] ⇌ Adenosine 3',5'-bisphosphate [cytosol]

57. Sulphation of acetaminophen in hepatocytes
   Acetaminophen/paracetamol + 3'-Phosphoadenylyl sulfate ⇌ H+ + Adenosine 3',5'-bisphosphate + Sulphate-conjugate-acetaminophen  (cytosol)

58. Conjugation of cyclosporine with sulphate for excretion in hepatocytes
   Cyclosporine + 3'-Phosphoadenylyl sulfate ⇌ Cyclosporine-sulphate + H+ + Adenosine 3',5'-bisphosphate  (cytosol)

59. Efflux of cyclosporine-sulphate into bile
   ATP [cytosol] + Cyclosporine-sulphate [cytosol] + H2O [cytosol] ⇌ ADP [cytosol] + Cyclosporine-sulphate [extracellular space] + H+ [cytosol] + Phosphate [cytosol]

60. Efflux of cyclosporine-sulphate into hepatic vein
   Cyclosporine-sulphate [cytosol] ⇌ Cyclosporine-sulphate [extracellular space]

61. Sulphation of 3-methoxy-acetaminophen in hepatocytes
   3-methoxy-acetaminophen + S-Adenosyl-L-homocysteine + 3'-Phosphoadenylyl sulfate ⇌ S-Adenosyl-L-methionine + Adenosine 3',5'-bisphosphate + Sulphate-conjugate-3-methoxy-acetaminophen  (cytosol)

62. Demethylation of AM1A to AM1A4N in hepatocytes
   S-Adenosyl-L-homocysteine + AM1A (cyclosporine) + H+ ⇌ AM1A4N (cyclosporine) + S-Adenosyl-L-methionine  (cytosol)

63. Efflux of AM1A4N-cyclosporine into bile
   AM1A4N (cyclosporine) [cytosol] + ATP [cytosol] + H2O [cytosol] ⇌ ADP [cytosol] + AM1A4N (cyclosporine) [extracellular space] + H+ [cytosol] + Phosphate [cytosol]

64. Demethylation of AM1c9 to AM1c4N9 in hepatocytes (alternative mechanism)
   S-Adenosyl-L-homocysteine + AM1c9 (cyclosporine) + H+ ⇌ AM1c4N9 (cyclosporine) + S-Adenosyl-L-methionine  (cytosol)

65. Efflux of AM1c4N9-cyclosporine into bile
   AM1c4N9 (cyclosporine) [cytosol] + ATP [cytosol] + H2O [cytosol] ⇌ ADP [cytosol] + AM1c4N9 (cyclosporine) [extracellular space] + H+ [cytosol] + Phosphate [cytosol]

66. Demethylation of AM9 to AM4N9 in hepatocytes
   S-Adenosyl-L-homocysteine + AM9 (cyclosporine) + H+ ⇌ AM4N9 (cyclosporine) + S-Adenosyl-L-methionine  (cytosol)

67. AM4N9CSitr
   AM4N9 (cyclosporine) [endoplasmic reticulum] ⇌ AM4N9 (cyclosporine) [cytosol]

68. Efflux of AM4N9-cyclosporine into hepatic vein
   AM4N9 (cyclosporine) [cytosol] ⇌ AM4N9 (cyclosporine) [extracellular space]

69. Efflux of AM4N9-cyclosporine into bile
   AM4N9 (cyclosporine) [cytosol] + ATP [cytosol] + H2O [cytosol] ⇌ ADP [cytosol] + AM4N9 (cyclosporine) [extracellular space] + H+ [cytosol] + Phosphate [cytosol]

70. Demethylation of cyclosporine to AM4N in hepatocytes
   S-Adenosyl-L-homocysteine + Cyclosporine + H+ ⇌ AM4N (cyclosporine) + S-Adenosyl-L-methionine  (cytosol)

71. AM4NCSitr
   AM4N (cyclosporine) [cytosol] ⇌ AM4N (cyclosporine) [endoplasmic reticulum]

72. Oxidation of AM4N to AM4N9 in hepatocytes
   AM4N (cyclosporine) + H+ + NADPH + O2 ⇌ AM4N9 (cyclosporine) + H2O + NADP+  (endoplasmic reticulum)

73. Efflux of AM4N-cyclosporine into bile
   AM4N (cyclosporine) [cytosol] + ATP [cytosol] + H2O [cytosol] ⇌ ADP [cytosol] + AM4N (cyclosporine) [extracellular space] + H+ [cytosol] + Phosphate [cytosol]

74. Efflux of AM4N (cyclosporine) into portal blood
   AM4N (cyclosporine) [cytosol] ⇌ AM4N (cyclosporine) [extracellular space]

75. De-lactonization of cerivastatin-M22 to cerivastatin-M1 in hepatocytes
   S-Adenosyl-L-homocysteine + Cerivastatin-M22 + H2O + H+ ⇌ S-Adenosyl-L-methionine + Cerivastatin-M1  (cytosol)

76. De-lactonization of cerivastatin-M31 to cerivastatin-M23 in hepatocytes
   S-Adenosyl-L-homocysteine + Cerivastatin-M31 + H2O + H+ ⇌ S-Adenosyl-L-methionine + Cerivastatin-M23  (cytosol)

77. Efflux of cerivastatin-M23 into bile
   ATP [cytosol] + Cerivastatin-M23 [cytosol] + H2O [cytosol] ⇌ ADP [cytosol] + Cerivastatin-M23 [extracellular space] + H+ [cytosol] + Phosphate [cytosol]

78. Exit of cerivastatin-M23 into hepatic vein
   Cerivastatin-M23 [cytosol] ⇌ Cerivastatin-M23 [extracellular space]

79. Exit of cerivastatin-M1 into hepatic vein
   Cerivastatin-M1 [cytosol] ⇌ Cerivastatin-M1 [extracellular space]

80. Efflux of cerivastatin-M1 into bile
   ATP [cytosol] + Cerivastatin-M1 [cytosol] + H2O [cytosol] ⇌ ADP [cytosol] + Cerivastatin-M1 [extracellular space] + H+ [cytosol] + Phosphate [cytosol]

81. Sulphation of thiomethyl-acetaminophen conjugate in hepatocytes
   3'-Phosphoadenylyl sulfate + Thiomethyl-conjugate-acetaminophen ⇌ H+ + Adenosine 3',5'-bisphosphate + Sulphate-conjugate of thiomethyl-acetaminophen  (cytosol)

82. Sulphation of thiomethyl-sulphoxide-conjugate of acetaminophen in hepatocytes
   3'-Phosphoadenylyl sulfate + Thiomethyl-sulphoxide-conjugate-acetaminophen ⇌ H+ + Adenosine 3',5'-bisphosphate + Thiomethyl-sulphoxide-acetaminophen-sulphate  (cytosol)

83. Efflux of thiomethyl-sulphoxide-acetaminophen-sulphate into hepatic vein
   ATP [cytosol] + H2O [cytosol] + Thiomethyl-sulphoxide-acetaminophen-sulphate [cytosol] ⇌ ADP [cytosol] + H+ [cytosol] + Phosphate [cytosol] + Thiomethyl-sulphoxide-acetaminophen-sulphate [extracellular space]

84. Efflux of sulphate-thiomethyl-acetaminophen conjugate into hepatic vein
   ATP [cytosol] + H2O [cytosol] + Sulphate-conjugate of thiomethyl-acetaminophen [cytosol] ⇌ ADP [cytosol] + H+ [cytosol] + Phosphate [cytosol] + Sulphate-conjugate of thiomethyl-acetaminophen [extracellular space]

85. Efflux of sulphate-conjugate-3-methoxy-acetaminophen into hepatic vein
   ATP [cytosol] + H2O [cytosol] + Sulphate-conjugate-3-methoxy-acetaminophen [cytosol] ⇌ ADP [cytosol] + H+ [cytosol] + Phosphate [cytosol] + Sulphate-conjugate-3-methoxy-acetaminophen [extracellular space]

86. Efflux of acetaminophen-sulphate into hepatic vein
   ATP [cytosol] + H2O [cytosol] + Sulphate-conjugate-acetaminophen [cytosol] ⇌ ADP [cytosol] + H+ [cytosol] + Phosphate [cytosol] + Sulphate-conjugate-acetaminophen [extracellular space]

87. Glucuronidation of thiomethyl-acetaminophen conjugate in hepatocytes
   Thiomethyl-conjugate-acetaminophen + UDP-D-glucuronate ⇌ Glucuronide-thiomethyl-acetaminophen conjugate + H+ + UDP  (endoplasmic reticulum)

88. GTACMPitr
   Glucuronide-thiomethyl-acetaminophen conjugate [cytosol] ⇌ Glucuronide-thiomethyl-acetaminophen conjugate [endoplasmic reticulum]

89. Formation of thiomethyl-sulphoxide-conjugate of acetaminophen in hepatocytes
   H+ + NADPH + O2 + Thiomethyl-conjugate-acetaminophen ⇌ H2O + NADP+ + Thiomethyl-sulphoxide-conjugate-acetaminophen  (endoplasmic reticulum)

90. THSACMPitr
   Thiomethyl-sulphoxide-conjugate-acetaminophen [endoplasmic reticulum] ⇌ Thiomethyl-sulphoxide-conjugate-acetaminophen [cytosol]

91. Glucuronidation of thiomethyl-sulphoxide-conjugate of acetaminophen in hepatocytes
   Thiomethyl-sulphoxide-conjugate-acetaminophen + UDP-D-glucuronate ⇌ H+ + Thiomethyl-sulphoxide-acetaminophen-glucuronide + UDP  (endoplasmic reticulum)

92. TSACMGLUCitr
   Thiomethyl-sulphoxide-acetaminophen-glucuronide [cytosol] ⇌ Thiomethyl-sulphoxide-acetaminophen-glucuronide [endoplasmic reticulum]

93. TMACMPitr
   Thiomethyl-conjugate-acetaminophen [endoplasmic reticulum] ⇌ Thiomethyl-conjugate-acetaminophen [cytosol]

94. Oxidation of acid metabolite of nifedipine in hepatocytes
   H+ + NADPH + Acid metabolite of nifedipine + O2 ⇌ H2O + NADP+ + Hydroxy metabolite of nifedipine  (endoplasmic reticulum)

95. NFDOHitr
   Hydroxy metabolite of nifedipine [endoplasmic reticulum] ⇌ Hydroxy metabolite of nifedipine [cytosol]

96. Lactonization of hydroxy metabolite of nifedipine in hepatocytes
   H+ + Hydroxy metabolite of nifedipine ⇌ H2O + Lactone form of nifedipine  (cytosol)

97. Exit of lactone form of nifedipine into portal vein
   Lactone form of nifedipine [cytosol] ⇌ Lactone form of nifedipine [extracellular space]

98. Exit of hydroxy metabolite of nifedipine into portal vein
   Hydroxy metabolite of nifedipine [cytosol] ⇌ Hydroxy metabolite of nifedipine [extracellular space]

99. NFDACitr
   Acid metabolite of nifedipine [endoplasmic reticulum] ⇌ Acid metabolite of nifedipine [cytosol]

100. Exit of acid metabolite of nifedipine into portal vein
   Acid metabolite of nifedipine [cytosol] ⇌ Acid metabolite of nifedipine [extracellular space]

101. NDERSVitr
   N-desmethyl-rosuvastatin [cytosol] ⇌ N-desmethyl-rosuvastatin [endoplasmic reticulum]

102. EPOXTACitr
   31-O-Desmethyl,19-Hydroxy,37, 39-Epoxy-tacrolimus [cytosol] ⇌ 31-O-Desmethyl,19-Hydroxy,37, 39-Epoxy-tacrolimus [endoplasmic reticulum]

103. DSPVSitr
   Desacyl dehydro-pravastatin [endoplasmic reticulum] ⇌ Desacyl dehydro-pravastatin [cytosol]

104. Efflux of desacyl dehydro-pravastatin into bile
   ATP [cytosol] + Desacyl dehydro-pravastatin [cytosol] + H2O [cytosol] ⇌ ADP [cytosol] + Desacyl dehydro-pravastatin [extracellular space] + H+ [cytosol] + Phosphate [cytosol]

105. Exit of desacyl dehydro-pravastatin into hepatic vein
   Desacyl dehydro-pravastatin [cytosol] ⇌ Desacyl dehydro-pravastatin [extracellular space]

106. DESFVSitr
   N-desisopropyl-fluvastatin [cytosol] ⇌ N-desisopropyl-fluvastatin [endoplasmic reticulum]

107. CRVSM31itr
   Cerivastatin-M31 [cytosol] ⇌ Cerivastatin-M31 [endoplasmic reticulum]

108. Spontaneous conversion of atorvastatin ether glucuronide (G1) to atorvastatin-acid
   Atorvastatin-ether-glucuronide -G1 + 2 H2O ⇌ Atorvastatin-acid + 2 D-Glucuronate  (endoplasmic reticulum)

109. Oxidation of atorvastatin acid to 2-hydroxy-atorvastatin-acid in hepatocytes
   Atorvastatin-acid + H+ + NADPH + O2 ⇌ 2-hydroxy-atorvastatin-acid / ortho-hydroxy-atorvastatin acid + H2O + NADP+  (endoplasmic reticulum)

110. Glucuronidation of 2-hydroxy-atorvastatin-acid in hepatocytes
   2-hydroxy-atorvastatin-acid / ortho-hydroxy-atorvastatin acid + UDP-D-glucuronate ⇌ 2-hydroxy-atorvastatin-acyl-glucuronide + UDP  (endoplasmic reticulum)

111. 2HATVACIDGLUCitr
   2-hydroxy-atorvastatin-acyl-glucuronide [endoplasmic reticulum] ⇌ 2-hydroxy-atorvastatin-acyl-glucuronide [cytosol]

112. Efflux of 2-hydroxy-atorvastatin-acyl-glucuronide into bile
   2-hydroxy-atorvastatin-acyl-glucuronide [cytosol] + ATP [cytosol] + H2O [cytosol] ⇌ 2-hydroxy-atorvastatin-acyl-glucuronide [extracellular space] + ADP [cytosol] + H+ [cytosol] + Phosphate [cytosol]

113. 2HATVACIDitr
   2-hydroxy-atorvastatin-acid / ortho-hydroxy-atorvastatin acid [endoplasmic reticulum] ⇌ 2-hydroxy-atorvastatin-acid / ortho-hydroxy-atorvastatin acid [cytosol]

114. Conversion of 2-hydroxy-atorvastatin-lactone to its acid form in hepatocytes
   2-hydroxy-atorvastatin-lactone / ortho-hydroxy-atorvastatin lactone + H2O ⇌ 2-hydroxy-atorvastatin-acid / ortho-hydroxy-atorvastatin acid + H+  (cytosol)

115. Efflux of 2-hydroxy-atorvastatin-acid into bile
   2-hydroxy-atorvastatin-acid / ortho-hydroxy-atorvastatin acid [cytosol] + ATP [cytosol] + H2O [cytosol] ⇌ 2-hydroxy-atorvastatin-acid / ortho-hydroxy-atorvastatin acid [extracellular space] + ADP [cytosol] + H+ [cytosol] + Phosphate [cytosol]

116. Efflux of 2-hydroxy-atorvastatin-acid into portal blood
   2-hydroxy-atorvastatin-acid / ortho-hydroxy-atorvastatin acid [cytosol] ⇌ 2-hydroxy-atorvastatin-acid / ortho-hydroxy-atorvastatin acid [extracellular space]

117. Uptake of 2-hydroxy-atorvastatin-acid into hepatocytes
   2-hydroxy-atorvastatin-acid / ortho-hydroxy-atorvastatin acid [extracellular space] + Bicarbonate [cytosol] ⇌ 2-hydroxy-atorvastatin-acid / ortho-hydroxy-atorvastatin acid [cytosol] + Bicarbonate [extracellular space]

118. Conversion of 2-hydroxy-atorvastatin-acid to its lactone form in hepatocytes
   2-hydroxy-atorvastatin-acid / ortho-hydroxy-atorvastatin acid + ATP ⇌ 2-hydroxy-atorvastatin-lactone / ortho-hydroxy-atorvastatin lactone + AMP + Diphosphate  (cytosol)

119. Efflux of 2-hydroxy-atorvastatin-lactone into bile
   2-hydroxy-atorvastatin-lactone / ortho-hydroxy-atorvastatin lactone [cytosol] + ATP [cytosol] + H2O [cytosol] ⇌ 2-hydroxy-atorvastatin-lactone / ortho-hydroxy-atorvastatin lactone [extracellular space] + ADP [cytosol] + H+ [cytosol] + Phosphate [cytosol]

120. Efflux of 2-hydroxy-atorvastatin-lactone into portal blood
   2-hydroxy-atorvastatin-lactone / ortho-hydroxy-atorvastatin lactone [cytosol] ⇌ 2-hydroxy-atorvastatin-lactone / ortho-hydroxy-atorvastatin lactone [extracellular space]

121. Uptake of 2-hydroxy-atorvastatin-lactone into hepatocytes
   2-hydroxy-atorvastatin-lactone / ortho-hydroxy-atorvastatin lactone [extracellular space] + Bicarbonate [cytosol] ⇌ 2-hydroxy-atorvastatin-lactone / ortho-hydroxy-atorvastatin lactone [cytosol] + Bicarbonate [extracellular space]

122. Uptake of 3-alpha-5-beta-dihydroxy pravastatin by hepatocytes
   3'-alpha,5'beta-dihydroxy-pravastatin / 3'-alpha5'beta6'beta-trihydroxy pravastatin [extracellular space] + Bicarbonate [cytosol] ⇌ 3'-alpha,5'beta-dihydroxy-pravastatin / 3'-alpha5'beta6'beta-trihydroxy pravastatin [cytosol] + Bicarbonate [extracellular space]

123. 35DHPVSitr
   3'-alpha,5'beta-dihydroxy-pravastatin / 3'-alpha5'beta6'beta-trihydroxy pravastatin [endoplasmic reticulum] ⇌ 3'-alpha,5'beta-dihydroxy-pravastatin / 3'-alpha5'beta6'beta-trihydroxy pravastatin [cytosol]

124. 3-alpha-5-beta-dihydroxy pravastatin exit into portal blood
   3'-alpha,5'beta-dihydroxy-pravastatin / 3'-alpha5'beta6'beta-trihydroxy pravastatin [cytosol] ⇌ 3'-alpha,5'beta-dihydroxy-pravastatin / 3'-alpha5'beta6'beta-trihydroxy pravastatin [extracellular space]

125. Uptake of 3-hydroxy pravastatin by hepatocytes
   3'-S-hydroxy-pravastatin [extracellular space] + Bicarbonate [cytosol] ⇌ 3'-S-hydroxy-pravastatin [cytosol] + Bicarbonate [extracellular space]

126. 3HPVSitr
   3'-S-hydroxy-pravastatin [endoplasmic reticulum] ⇌ 3'-S-hydroxy-pravastatin [cytosol]

127. Efflux of 3-S-hydroxy-pravastatin into bile
   3'-S-hydroxy-pravastatin [cytosol] + ATP [cytosol] + H2O [cytosol] ⇌ 3'-S-hydroxy-pravastatin [extracellular space] + ADP [cytosol] + H+ [cytosol] + Phosphate [cytosol]

128. 3-hydroxy pravastatin exit into portal blood
   3'-S-hydroxy-pravastatin [cytosol] ⇌ 3'-S-hydroxy-pravastatin [extracellular space]

129. Uptake of 3-alpha-iso-pravastatin by hepatocytes
   3-alpha-iso-pravastatin [extracellular space] + Bicarbonate [cytosol] ⇌ 3-alpha-iso-pravastatin [cytosol] + Bicarbonate [extracellular space]

130. Isomerization of pravastatin to 3-alpha-iso-pravastatin in hepatocytes
   Pravastatin ⇌ 3-alpha-iso-pravastatin  (cytosol)

131. 3ISPVSitr
   3-alpha-iso-pravastatin [endoplasmic reticulum] ⇌ 3-alpha-iso-pravastatin [cytosol]

132. Efflux of 3-alpha-iso-pravastatin into bile
   3-alpha-iso-pravastatin [cytosol] + ATP [cytosol] + H2O [cytosol] ⇌ 3-alpha-iso-pravastatin [extracellular space] + ADP [cytosol] + H+ [cytosol] + Phosphate [cytosol]

133. 3-alpha-iso-pravastatin exit into portal blood
   3-alpha-iso-pravastatin [cytosol] ⇌ 3-alpha-iso-pravastatin [extracellular space]

134. Uptake of 4-hydroxy-atorvastatin-acid into hepatocytes
   4-hydroxy-atorvastatin-acid / para-hydroxy-atorvastatin acid [extracellular space] + Bicarbonate [cytosol] ⇌ 4-hydroxy-atorvastatin-acid / para-hydroxy-atorvastatin acid [cytosol] + Bicarbonate [extracellular space]

135. Conversion of 4-hydroxy-atorvastatin-lactone to its acid form in hepatocytes
   4-hydroxy-atorvastatin-lactone / para-hydroxy-atorvastatin lactone + H2O ⇌ 4-hydroxy-atorvastatin-acid / para-hydroxy-atorvastatin acid + H+  (cytosol)

136. 4HATVACIDitr
   4-hydroxy-atorvastatin-acid / para-hydroxy-atorvastatin acid [endoplasmic reticulum] ⇌ 4-hydroxy-atorvastatin-acid / para-hydroxy-atorvastatin acid [cytosol]

137. Efflux of 4-hydroxy-atorvastatin-acid into bile
   4-hydroxy-atorvastatin-acid / para-hydroxy-atorvastatin acid [cytosol] + ATP [cytosol] + H2O [cytosol] ⇌ 4-hydroxy-atorvastatin-acid / para-hydroxy-atorvastatin acid [extracellular space] + ADP [cytosol] + H+ [cytosol] + Phosphate [cytosol]

138. Efflux of 4-hydroxy-atorvastatin-acid into portal blood
   4-hydroxy-atorvastatin-acid / para-hydroxy-atorvastatin acid [cytosol] ⇌ 4-hydroxy-atorvastatin-acid / para-hydroxy-atorvastatin acid [extracellular space]

139. Conversion of 4-hydroxy-atorvastatin-lactone to its acid form in hepatocytes
   4-hydroxy-atorvastatin-acid / para-hydroxy-atorvastatin acid + ATP ⇌ 4-hydroxy-atorvastatin-lactone / para-hydroxy-atorvastatin lactone + AMP + Diphosphate  (cytosol)

140. 4HATVLACitr
   4-hydroxy-atorvastatin-lactone / para-hydroxy-atorvastatin lactone [endoplasmic reticulum] ⇌ 4-hydroxy-atorvastatin-lactone / para-hydroxy-atorvastatin lactone [cytosol]

141. Efflux of 4-hydroxy-atorvastatin-lactone into bile
   4-hydroxy-atorvastatin-lactone / para-hydroxy-atorvastatin lactone [cytosol] + ATP [cytosol] + H2O [cytosol] ⇌ 4-hydroxy-atorvastatin-lactone / para-hydroxy-atorvastatin lactone [extracellular space] + ADP [cytosol] + H+ [cytosol] + Phosphate [cytosol]

142. Efflux of 4-hydroxy-atorvastatin-lactone into portal blood
   4-hydroxy-atorvastatin-lactone / para-hydroxy-atorvastatin lactone [cytosol] ⇌ 4-hydroxy-atorvastatin-lactone / para-hydroxy-atorvastatin lactone [extracellular space]

143. Uptake of 4-hydroxy-atorvastatin-lactone into hepatocytes
   4-hydroxy-atorvastatin-lactone / para-hydroxy-atorvastatin lactone [extracellular space] + Bicarbonate [cytosol] ⇌ 4-hydroxy-atorvastatin-lactone / para-hydroxy-atorvastatin lactone [cytosol] + Bicarbonate [extracellular space]

144. Uptake of 6-epi-pravastatin by hepatocytes
   6-epipravastatin [extracellular space] + Bicarbonate [cytosol] ⇌ 6-epipravastatin [cytosol] + Bicarbonate [extracellular space]

145. Efflux of 6-epipravastatin into bile
   6-epipravastatin [cytosol] + ATP [cytosol] + H2O [cytosol] ⇌ 6-epipravastatin [extracellular space] + ADP [cytosol] + H+ [cytosol] + Phosphate [cytosol]

146. 6-epi-pravastatin exit into portal blood
   6-epipravastatin [cytosol] ⇌ 6-epipravastatin [extracellular space]

147. Isomerization of pravastatin to 6-epi-pravastatin in hepatocytes
   Pravastatin ⇌ 6-epipravastatin  (cytosol)

148. Uptake of atorvastatin by enterocytes
   Atorvastatin-acid [extracellular space] + Bicarbonate [cytosol] ⇌ Atorvastatin-acid [cytosol] + Bicarbonate [extracellular space]

149. Uptake of atorvastatin by enterocytes by MCT1
   Atorvastatin-acid [extracellular space] + H+ [extracellular space] ⇌ Atorvastatin-acid [cytosol] + H+ [cytosol]

150. Conversion of lactone to acid form of atorvastatin in hepatocytes
   Atorvastatin-lactone + H2O ⇌ Atorvastatin-acid + H+  (cytosol)

151. ATVACIDitr
   Atorvastatin-acid [cytosol] ⇌ Atorvastatin-acid [endoplasmic reticulum]

152. Oxidation of atorvastatin acid to 4-hydroxy-atorvastatin-acid in hepatocytes
   Atorvastatin-acid + H+ + NADPH + O2 ⇌ 4-hydroxy-atorvastatin-acid / para-hydroxy-atorvastatin acid + H2O + NADP+  (endoplasmic reticulum)

153. Glucuronidation of atorvastatin to atorvastatin acyl glucuronide (G2) in hepatocytes
   Atorvastatin-acid + UDP-D-glucuronate ⇌ Atorvastatin-acyl-glucuronide / G2 + UDP  (endoplasmic reticulum)

154. Spontaneous conversion of glucuronide (G2) to lactone form of atorvastatin
   Atorvastatin-acyl-glucuronide / G2 ⇌ Atorvastatin-lactone + D-Glucuronate  (endoplasmic reticulum)

155. Oxidation of atorvastatin lactone to 2-hydroxy-atorvastatin-lactone in hepatocytes
   Atorvastatin-lactone + H+ + NADPH + O2 ⇌ 2-hydroxy-atorvastatin-lactone / ortho-hydroxy-atorvastatin lactone + H2O + NADP+  (endoplasmic reticulum)

156. Glucuronidation of 2-hydroxy-atorvastatin-lactone in hepatocytes
   2-hydroxy-atorvastatin-lactone / ortho-hydroxy-atorvastatin lactone + UDP-D-glucuronate ⇌ 2-hydroxy-atorvastatin-lactone-glucuronide + H+ + UDP  (endoplasmic reticulum)

157. 2HATVLACGLUCitr
   2-hydroxy-atorvastatin-lactone-glucuronide [endoplasmic reticulum] ⇌ 2-hydroxy-atorvastatin-lactone-glucuronide [cytosol]

158. Efflux of 2-hydroxy-atorvastatin-lactone-glucuronide into bile
   2-hydroxy-atorvastatin-lactone-glucuronide [cytosol] + ATP [cytosol] + H2O [cytosol] ⇌ 2-hydroxy-atorvastatin-lactone-glucuronide [extracellular space] + ADP [cytosol] + H+ [cytosol] + Phosphate [cytosol]

159. Oxidation of atorvastatin lactone to 4-hydroxy-atorvastatin-lactone in hepatocytes
   Atorvastatin-lactone + H+ + NADPH + O2 ⇌ 4-hydroxy-atorvastatin-lactone / para-hydroxy-atorvastatin lactone + H2O + NADP+  (endoplasmic reticulum)

160. Glucuronidation of atorvastatin lactone to atorvastain lactone ether glucuronide (G3) in hepatocytes
   Atorvastatin-lactone + UDP-D-glucuronate ⇌ Atorvastatin-lactone-ether-glucuronide / G3 + H+ + UDP  (endoplasmic reticulum)

161. Spontaneous conversion of atorvastain lactone ether glucuronide (G3) to atorvastatin-lactone in hepatocytes
   Atorvastatin-lactone-ether-glucuronide / G3 + H2O ⇌ Atorvastatin-lactone + D-Glucuronate  (endoplasmic reticulum)

162. ATVLACitr
   Atorvastatin-lactone [cytosol] ⇌ Atorvastatin-lactone [endoplasmic reticulum]

163. Beta-glucuronidase of cerivastatin-M1-glucuronide to M1 form
   Cerivastatin-M1-glucuronide + H2O ⇌ Cerivastatin-M1 + D-Glucuronate  (endoplasmic reticulum)

164. Hydroxylation of cerivastatin-M1 to M24 in hepatocytes
   Cerivastatin-M1 + H+ + NADPH + O2 ⇌ Cerivastatin-M24 + H2O + NADP+  (endoplasmic reticulum)

165. CRVSM24itr
   Cerivastatin-M24 [endoplasmic reticulum] ⇌ Cerivastatin-M24 [cytosol]

166. Efflux of cerivastatin-M24 into bile
   ATP [cytosol] + Cerivastatin-M24 [cytosol] + H2O [cytosol] ⇌ ADP [cytosol] + Cerivastatin-M24 [extracellular space] + H+ [cytosol] + Phosphate [cytosol]

Subsystem: Drug metabolism